RBA model of TFA model of The Consensus Genome-Scale Metabolic Model of Yeast (SchubertP/DeleteriousGenes): Transport [er, g]
Organism: Saccharomyces cerevisiae S288C
41 reactions and 1 gene.

1. ceramide transport (tx_cer_A24_g2er)
   ceramide-1 (C24) [Golgi] <-> ceramide-1 (C24) [endoplasmic reticulum]

2. ceramide transport (tx_cer_A26_g2er)
   ceramide-1 (C26) [Golgi] <-> ceramide-1 (C26) [endoplasmic reticulum]

3. ceramide transport (tx_cer_B24_g2er)
   ceramide-2 (C24) [Golgi] <-> ceramide-2 (C24) [endoplasmic reticulum]

4. ceramide transport (tx_cer_B26_g2er)
   ceramide-2 (C26) [Golgi] <-> ceramide-2 (C26) [endoplasmic reticulum]

5. ceramide-3 (Phytosphingosine:n-C24:0OH) transport (tx_cer_C24_er2g)
   ceramide-3 (C24) [endoplasmic reticulum] <-> ceramide-3 (C24) [Golgi]
   Evidence: PMID 12484746

6. ceramide-3 (Phytosphingosine:n-C26:0OH) transport (tx_cer_C26_er2g)
   ceramide-3 (C26) [endoplasmic reticulum] <-> ceramide-3 (C26) [Golgi]
   Evidence: PMID 12484746

7. ceramide transport (tx_cer_D24_g2er)
   ceramide-4 (C24) [Golgi] <-> ceramide-4 (C24) [endoplasmic reticulum]

8. ceramide transport (tx_cer_D26_g2er)
   ceramide-4 (C26) [Golgi] <-> ceramide-4 (C26) [endoplasmic reticulum]

9. ceramide-2' (sphinganine:n-C24:0OH) transport (tx_cer_b24_er2g)
   ceramide-2' (C24) [endoplasmic reticulum] <-> ceramide-2' (C24) [Golgi]
   Evidence: PMID 12484746

10. ceramide-2' (sphinganine:n-C26:0OH) transport (tx_cer_b26_er2g)
   ceramide-2' (C26) [endoplasmic reticulum] <-> ceramide-2' (C26) [Golgi]
   Evidence: PMID 12484746

11. IPC transport (tx_ipc_A24_g2er)
   inositol-P-ceramide A (C24) [Golgi] <-> inositol-P-ceramide A (C24) [endoplasmic reticulum]

12. IPC transport (tx_ipc_A26_g2er)
   inositol-P-ceramide A (C26) [Golgi] <-> inositol-P-ceramide A (C26) [endoplasmic reticulum]

13. IPC transport (tx_ipc_B24_g2er)
   inositol-P-ceramide B (C24) [Golgi] <-> inositol-P-ceramide B (C24) [endoplasmic reticulum]

14. IPC transport (tx_ipc_B26_g2er)
   inositol-P-ceramide B (C26) [Golgi] <-> inositol-P-ceramide B (C26) [endoplasmic reticulum]

15. IPC transport (tx_ipc_C24_g2er)
   inositol-P-ceramide C (C24) [Golgi] <-> inositol-P-ceramide C (C24) [endoplasmic reticulum]

16. IPC transport (tx_ipc_C26_g2er)
   inositol-P-ceramide C (C26) [Golgi] <-> inositol-P-ceramide C (C26) [endoplasmic reticulum]

17. IPC transport (tx_ipc_D24_g2er)
   inositol-P-ceramide D (C24) [Golgi] <-> inositol-P-ceramide D (C24) [endoplasmic reticulum]

18. IPC transport (tx_ipc_D26_g2er)
   inositol-P-ceramide D (C26) [Golgi] <-> inositol-P-ceramide D (C26) [endoplasmic reticulum]

19. IPC transport (tx_ipc_b24_g2er)
   inositol-P-ceramide B' (C24) [Golgi] <-> inositol-P-ceramide B' (C24) [endoplasmic reticulum]

20. IPC transport (tx_ipc_b26_g2er)
   inositol-P-ceramide B' (C26) [Golgi] <-> inositol-P-ceramide B' (C26) [endoplasmic reticulum]

21. M(IP)2C transport (tx_ipmipc_A24_g2er)
   inositol phosphomannosylinositol phosphoceramide A (C24) [Golgi] <-> inositol phosphomannosylinositol phosphoceramide A (C24) [endoplasmic reticulum]

22. M(IP)2C transport (tx_ipmipc_A26_g2er)
   inositol phosphomannosylinositol phosphoceramide A (C26) [Golgi] <-> inositol phosphomannosylinositol phosphoceramide A (C26) [endoplasmic reticulum]

23. M(IP)2C transport (tx_ipmipc_B24_g2er)
   inositol phosphomannosylinositol phosphoceramide B (C24) [Golgi] <-> inositol phosphomannosylinositol phosphoceramide B (C24) [endoplasmic reticulum]

24. M(IP)2C transport (tx_ipmipc_B26_g2er)
   inositol phosphomannosylinositol phosphoceramide B (C26) [Golgi] <-> inositol phosphomannosylinositol phosphoceramide B (C26) [endoplasmic reticulum]

25. M(IP)2C transport (tx_ipmipc_C24_g2er)
   inositol phosphomannosylinositol phosphoceramide C (C24) [Golgi] <-> inositol phosphomannosylinositol phosphoceramide C (C24) [endoplasmic reticulum]

26. M(IP)2C transport (tx_ipmipc_C26_g2er)
   inositol phosphomannosylinositol phosphoceramide C (C26) [Golgi] <-> inositol phosphomannosylinositol phosphoceramide C (C26) [endoplasmic reticulum]

27. M(IP)2C transport (tx_ipmipc_D24_g2er)
   inositol phosphomannosylinositol phosphoceramide D (C24) [Golgi] <-> inositol phosphomannosylinositol phosphoceramide D (C24) [endoplasmic reticulum]

28. M(IP)2C transport (tx_ipmipc_D26_g2er)
   inositol phosphomannosylinositol phosphoceramide D (C26) [Golgi] <-> inositol phosphomannosylinositol phosphoceramide D (C26) [endoplasmic reticulum]

29. M(IP)2C transport (tx_ipmipc_b24_g2er)
   inositol phosphomannosylinositol phosphoceramide B' (C24) [Golgi] <-> inositol phosphomannosylinositol phosphoceramide B' (C24) [endoplasmic reticulum]

30. M(IP)2C transport (tx_ipmipc_b26_g2er)
   inositol phosphomannosylinositol phosphoceramide B' (C26) [Golgi] <-> inositol phosphomannosylinositol phosphoceramide B' (C26) [endoplasmic reticulum]

31. MIPC transport (tx_mipc_A24_g2er)
   mannosylinositol phosphorylceramide A (C24) [Golgi] <-> mannosylinositol phosphorylceramide A (C24) [endoplasmic reticulum]

32. MIPC transport (tx_mipc_A26_g2er)
   mannosylinositol phosphorylceramide A (C26) [Golgi] <-> mannosylinositol phosphorylceramide A (C26) [endoplasmic reticulum]

33. MIPC transport (tx_mipc_B24_g2er)
   mannosylinositol phosphorylceramide B (C24) [Golgi] <-> mannosylinositol phosphorylceramide B (C24) [endoplasmic reticulum]

34. MIPC transport (tx_mipc_B26_g2er)
   mannosylinositol phosphorylceramide B (C26) [Golgi] <-> mannosylinositol phosphorylceramide B (C26) [endoplasmic reticulum]

35. MIPC transport (tx_mipc_C24_g2er)
   mannosylinositol phosphorylceramide C (C24) [Golgi] <-> mannosylinositol phosphorylceramide C (C24) [endoplasmic reticulum]

36. MIPC transport (tx_mipc_C26_g2er)
   mannosylinositol phosphorylceramide C (C26) [Golgi] <-> mannosylinositol phosphorylceramide C (C26) [endoplasmic reticulum]

37. MIPC transport (tx_mipc_D24_g2er)
   mannosylinositol phosphorylceramide D (C24) [Golgi] <-> mannosylinositol phosphorylceramide D (C24) [endoplasmic reticulum]

38. MIPC transport (tx_mipc_D26_g2er)
   mannosylinositol phosphorylceramide D (C26) [Golgi] <-> mannosylinositol phosphorylceramide D (C26) [endoplasmic reticulum]

39. MIPC transport (tx_mipc_b24_g2er)
   mannosylinositol phosphorylceramide B' (C24) [Golgi] <-> mannosylinositol phosphorylceramide B' (C24) [endoplasmic reticulum]

40. MIPC transport (tx_mipc_b26_g2er)
   mannosylinositol phosphorylceramide B' (C26) [Golgi] <-> mannosylinositol phosphorylceramide B' (C26) [endoplasmic reticulum]

41. UDP-N-acetylglucosamine transporter YEA4 (tx_uacgam_er2g)
   UDP-N-acetyl-alpha-D-glucosamine [endoplasmic reticulum] + rev efficiency tx_uacgam_er2g_enzyme [cytoplasm] <-> UDP-N-acetyl-alpha-D-glucosamine [Golgi] + fwd efficiency tx_uacgam_er2g_enzyme [cytoplasm]
   Genes: YEA4 [YEL004W]